Cardiolipin Biosynthesis CL(a-13:0/i-22:0/a-25:0/i-15:0)[rac] (PW511824)

Organism: Homo sapiens
Category: Metabolic

Summary
Cardiolipin (CL) is an important component of the inner mitochondrial membrane where it constitutes about 20% of the total lipid composition. It is essential for the optimal function of numerous enzymes that are involved in mitochondrial energy metabolism (Wikipedia). Cardiolipin biosynthesis occurs mainly in the mitochondria, but there also exists an alternative synthesis route for CDP-diacylglycerol that takes place in the endoplasmic reticulum. This second route may supplement this pathway. All membrane-localized enzymes are coloured dark green in the image. First, dihydroxyacetone phosphate (or glycerone phosphate) from glycolysis is used by the cytosolic enzyme glycerol-3-phosphate dehydrogenase [NAD(+)] to synthesize sn-glycerol 3-phosphate. Second, the mitochondrial outer membrane enzyme glycerol-3-phosphate acyltransferase esterifies an acyl-group to the sn-1 position of sn-glycerol 3-phosphate to form 1-acyl-sn-glycerol 3-phosphate (lysophosphatidic acid or LPA). Third, the enzyme 1-acyl-sn-glycerol-3-phosphate acyltransferase converts LPA into phosphatidic acid (PA or 1,2-diacyl-sn-glycerol 3-phosphate) by esterifying an acyl-group to the sn-2 position of the glycerol backbone. PA is then transferred to the inner mitochondrial membrane to continue cardiolipin synthesis. Fourth, magnesium-dependent phosphatidate cytidylyltransferase catalyzes the conversion of PA into CDP-diacylglycerol. Fifth, CDP-diacylglycerol--glycerol-3-phosphate 3-phosphatidyltransferase synthesizes phosphatidylglycerophosphate (PGP). Sixth, phosphatidylglycerophosphatase and protein-tyrosine phosphatase dephosphorylates PGP to form phosphatidylglycerol (PG). Last, cardiolipin synthase catalyzes the synthesis of cardiolipin by transferring a phosphatidyl group from a second CDP-diacylglycerol to PG. It requires a divalent metal cation cofactor.

Reactions among these elements
1. Dihydroxyacetone phosphate + NADH => Glycerol 3-phosphate + NAD; catalyst: Glycerol-3-phosphate dehydrogenase [NAD(+)], cytoplasmic (GPD1)
2. Anteisotridecanoyl-CoA + Glycerol 3-phosphate => Coenzyme A + LysoPA(a-13:0/0:0); catalyst: Glycerol-3-phosphate acyltransferase (GPAM)
3. LysoPA(a-13:0/0:0) + Isodocosanoyl-CoA => PA(a-13:0/i-22:0) + Coenzyme A; catalyst: 1-Acyl-sn-glycerol-3-phosphate acyltransferase epsilon (AGPAT5)
4. Cytidine triphosphate + PA(a-13:0/i-22:0) => Pyrophosphate + CDP-DG(a-13:0/i-22:0); catalyst: Phosphatidate cytidylyltransferase 2 (CDS2)
5. CDP-DG(a-13:0/i-22:0) + Glycerol 3-phosphate => PGP(a-13:0/i-22:0) + Cytidine monophosphate; catalyst: CDP-diacylglycerol--glycerol-3-phosphate 3-phosphatidyltransferase, mitochondrial (PGS1)

Proteins
Glycerol-3-phosphate dehydrogenase [NAD(+)], cytoplasmic (GPD1, P21695); 1-Acyl-sn-glycerol-3-phosphate acyltransferase epsilon (AGPAT5, Q9NUQ2); Phosphatidate cytidylyltransferase 2 (CDS2, O95674); CDP-diacylglycerol--glycerol-3-phosphate 3-phosphatidyltransferase, mitochondrial (PGS1, Q32NB8); Phosphatidylglycerophosphatase and protein-tyrosine phosphatase 1 (PTPMT1, Q8WUK0); Cardiolipin synthase (CRLS1, Q9UJA2); Glycerol-3-phosphate acyltransferase

Genes in the diagram
GPAM

Metabolites
Anteisotridecanoyl-CoA; CDP-DG(a-13:0/i-22:0); CDP-DG(a-25:0/i-15:0); Coenzyme A; Cytidine monophosphate; Cytidine triphosphate; Dihydroxyacetone phosphate; Glycerol 3-phosphate; Hydrogen Ion; Isodocosanoyl-CoA; LysoPA(a-13:0/0:0); NAD; NADH; PA(a-13:0/i-22:0); PG(16:0/16:0); PGP(a-13:0/i-22:0); Phosphate; Pyrophosphate; Water

References
PMID 16678169, PMID 21173190, PMID 22409430, PMID 16460752, PMID 18238778